Glycine and Serine Metabolism in an organism or community that the file does not name
Subsystem of bin.2.permissive (franciscozorrilla/metaGEM), a genome-scale metabolic model of an organism or community that the file does not name. It holds 9 reactions and 8 genes.
The model file names no subsystems; reactions are grouped by the subsystem or pathway that their identifiers have in BiGG, VMH, KEGG or MetaCyc, so a group may be only a fragment of its pathway.

- NADP+ + D-Serine ⇌ 2-Aminomalonate semialdehyde + H+ + NADPH in the cytosol. D-serine dehydrogenase, encoded by NODE_121_length_4135_cov_3_012010.
- NADP+ + L-Serine ⇌ 2-Aminomalonate semialdehyde + H+ + NADPH in the cytosol. L-serine dehydrogenase (EC 1.1.1.276), encoded by NODE_121_length_4135_cov_3_012010.
- Acetyl-CoA + Glycine ⇌ L-2-Amino-3-oxobutanoate + CoA in the cytosol. Glycine C-acetyltransferase (EC 2.3.1.37), encoded by NODE_57_length_5077_cov_2_724413 or NODE_670_length_1406_cov_2_985936.
- 3-Phospho-D-glycerate + NAD+ → 3-Phosphohydroxypyruvate + H+ + NADH in the cytosol. Phosphoglycerate dehydrogenase (EC 1.1.1.95), no gene assigned.
- 3-Phosphohydroxypyruvate + L-Glutamate → 2-Oxoglutarate + O-Phospho-L-serine in the cytosol. Phosphoserine transaminase (EC 2.6.1.52), encoded by NODE_903_length_568_cov_3_668616.
- H2O + O-Phospho-L-serine → Phosphate + L-Serine in the cytosol. Phosphoserine phosphatase (L-serine) (EC 3.1.3.3), encoded by NODE_228_length_3183_cov_2_807864.
- L-Serine → Ammonium + Pyruvate in the cytosol. L-serine deaminase (EC 4.3.1.19), encoded by NODE_368_length_2397_cov_2_487617 or NODE_562_length_1711_cov_3_432971 or NODE_877_length_817_cov_3_338583.
- D-Serine → Ammonium + Pyruvate in the cytosol. D-serine deaminase (EC 4.3.1.18), encoded by NODE_368_length_2397_cov_2_487617.
- NAD+ + L-Threonine → L-2-Amino-3-oxobutanoate + H+ + NADH in the cytosol. L-threonine dehydrogenase (EC 1.1.1.103), no gene assigned.